Cardiolipin Biosynthesis CL(12:0/15:0/16:0/24:0) (SMP0190331)

Organism: Homo sapiens
Category: Metabolite Pathway / Metabolic

Description:
Cardiolipin (CL) is an important component of the inner mitochondrial membrane where it constitutes about 20% of the total lipid composition. It is essential for the optimal function of numerous enzymes that are involved in mitochondrial energy metabolism (Wikipedia). Cardiolipin biosynthesis occurs mainly in the mitochondria, but there also exists an alternative synthesis route for CDP-diacylglycerol that takes place in the endoplasmic reticulum. This second route may supplement this pathway. All membrane-localized enzymes are coloured dark green in the image. First, dihydroxyacetone phosphate (or glycerone phosphate) from glycolysis is used by the cytosolic enzyme glycerol-3-phosphate dehydrogenase [NAD(+)] to synthesize sn-glycerol 3-phosphate. Second, the mitochondrial outer membrane enzyme glycerol-3-phosphate acyltransferase esterifies an acyl-group to the sn-1 position of sn-glycerol 3-phosphate to form 1-acyl-sn-glycerol 3-phosphate (lysophosphatidic acid or LPA). Third, the enzyme 1-acyl-sn-glycerol-3-phosphate acyltransferase converts LPA into phosphatidic acid (PA or 1,2-diacyl-sn-glycerol 3-phosphate) by esterifying an acyl-group to the sn-2 position of the glycerol backbone. PA is then transferred to the inner mitochondrial membrane to continue cardiolipin synthesis. Fourth, magnesium-dependent phosphatidate cytidylyltransferase catalyzes the conversion of PA into CDP-diacylglycerol. Fifth, CDP-diacylglycerol--glycerol-3-phosphate 3-phosphatidyltransferase synthesizes phosphatidylglycerophosphate (PGP). Sixth, phosphatidylglycerophosphatase and protein-tyrosine phosphatase dephosphorylates PGP to form phosphatidylglycerol (PG). Last, cardiolipin synthase catalyzes the synthesis of cardiolipin by transferring a phosphatidyl group from a second CDP-diacylglycerol to PG. It requires a divalent metal cation cofactor.

Reactions among these elements:
1. Dihydroxyacetone phosphate + NADH => Glycerol 3-phosphate + NAD; catalysed by Glycerol-3-phosphate dehydrogenase [NAD(+)], cytoplasmic (GPD1)
2. Lauroyl-CoA + Glycerol 3-phosphate => Coenzyme A + LysoPA(12:0/0:0); catalysed by Glycerol-3-phosphate acyltransferase (GPAM), glycerol-3-phosphate acyltransferase

Proteins:
Glycerol-3-phosphate dehydrogenase [NAD(+)], cytoplasmic (GPD1, P21695); 1-Acyl-sn-glycerol-3-phosphate acyltransferase epsilon (AGPAT5, Q9NUQ2); Phosphatidate cytidylyltransferase 2 (CDS2, O95674); CDP-diacylglycerol--glycerol-3-phosphate 3-phosphatidyltransferase, mitochondrial (PGS1, Q32NB8); Phosphatidylglycerophosphatase and protein-tyrosine phosphatase 1 (PTPMT1, Q8WUK0); Cardiolipin synthase (CRLS1, Q9UJA2); Glycerol-3-phosphate acyltransferase

Genes in the diagram:
GPAM

Metabolites:
CDP-DG(12:0/15:0); CDP-DG(16:0/24:0); Coenzyme A; Cytidine monophosphate; Cytidine triphosphate; Dihydroxyacetone phosphate; Glycerol 3-phosphate; Hydrogen Ion; Lauroyl-CoA; LysoPA(12:0/0:0); NAD; NADH; PA(12:0/15:0); Pentadecanoyl-CoA; PG(16:0/16:0); PGP(12:0/15:0); Phosphate; Pyrophosphate; Water

References:
PMID 16678169, PMID 21173190, PMID 22409430, PMID 18238778, PMID 16460752, PMID 24549054, PMID 7772607, PMID 14702039, PMID 17974005